# Biosynthesis of cofactors - Streptomyces rubrolavendulae (part 2 of 2)
KEGG pathway srn01240
Organism: Streptomyces rubrolavendulae (Prokaryotes > Bacteria > Actinomycetota > Streptomyces)
Derived from the reference map by orthology, which does not show that the pathway is active here.

Riboflavin biosynthesis, plants and bacteria, GTP => riboflavin/FMN/FAD (module M00125, partly present):
3) 5-Amino-6-(5'-phosphoribosylamino)uracil => 5-Amino-6-(5'-phospho-D-ribitylamino)uracil. 5-Amino-6-(5'-phospho-D-ribitylamino)uracil + NADP+ <=> 5-Amino-6-(5'-phosphoribosylamino)uracil + NADPH + H+ (R03458, EC 1.1.1.193). Catalysed by diaminohydroxyphosphoribosylaminopyrimidine deaminase / 5-amino-6-(5-phosphoribosylamino)uracil reductase: ribD.
4) 5-Amino-6-(5'-phospho-D-ribitylamino)uracil => 5-Amino-6-(1-D-ribitylamino)uracil. Reaction R07280. No gene is listed for this step.
5) New starting compound: D-Ribulose 5-phosphate => L-3,4-Dihydroxybutan-2-one 4-phosphate. D-Ribulose 5-phosphate <=> L-3,4-Dihydroxybutan-2-one 4-phosphate + Formate (R07281, EC 4.1.99.12). Catalysed by 3,4-dihydroxy 2-butanone 4-phosphate synthase / GTP cyclohydrolase II: ribBA.
6) 5-Amino-6-(1-D-ribitylamino)uracil + L-3,4-Dihydroxybutan-2-one 4-phosphate => 6,7-Dimethyl-8-(D-ribityl)lumazine. 5-Amino-6-(1-D-ribitylamino)uracil + L-3,4-Dihydroxybutan-2-one 4-phosphate <=> 6,7-Dimethyl-8-(D-ribityl)lumazine + 2 H2O + Orthophosphate (R04457, EC 2.5.1.78). Catalysed by 6,7-dimethyl-8-ribityllumazine synthase: ribH (A4G23_00690).
7) 6,7-Dimethyl-8-(D-ribityl)lumazine => Riboflavin. 2 6,7-Dimethyl-8-(D-ribityl)lumazine <=> Riboflavin + 5-Amino-6-(1-D-ribitylamino)uracil (R00066, EC 2.5.1.9). Catalysed by riboflavin synthase: ribE (A4G23_00693).
8) Riboflavin => FMN. ATP + Riboflavin <=> ADP + FMN (R00549, EC 2.7.1.26). Catalysed by riboflavin kinase / FMN adenylyltransferase: ribF (A4G23_04236).
9) FMN => FAD. ATP + FMN <=> Diphosphate + FAD (R00161, EC 2.7.7.2). Catalysed by riboflavin kinase / FMN adenylyltransferase: ribF.

De novo pyrimidine biosynthesis, glutamine (+ PRPP) => UMP (module M00051, partly present):
1) L-Glutamine => Carbamoyl phosphate. 2 ATP + L-Glutamine + HCO3- + H2O <=> 2 ADP + Orthophosphate + L-Glutamate + Carbamoyl phosphate (R00575, EC 6.3.5.5). Catalysed by carbamoyl-phosphate synthase large subunit: carB (A4G23_00727); carbamoyl-phosphate synthase small subunit: carA (A4G23_00728).
2) Carbamoyl phosphate => N-Carbamoyl-L-aspartate. Carbamoyl phosphate + L-Aspartate <=> Orthophosphate + N-Carbamoyl-L-aspartate (R01397, EC 2.1.3.2). Catalysed by aspartate carbamoyltransferase catalytic subunit: pyrB (A4G23_00731).
3) N-Carbamoyl-L-aspartate => (S)-Dihydroorotate. (S)-Dihydroorotate + H2O <=> N-Carbamoyl-L-aspartate (R01993, EC 3.5.2.3). Catalysed by dihydroorotase: pyrC (A4G23_00730).
4) (S)-Dihydroorotate => Orotate. (S)-Dihydroorotate + Quinone <=> Orotate + Hydroquinone (R01868, EC 1.3.5.2). Catalysed by dihydroorotate dehydrogenase: pyrD (A4G23_00726).
5) Orotate + 5-Phospho-alpha-D-ribose 1-diphosphate => Orotidine 5'-phosphate. Orotidine 5'-phosphate + Diphosphate <=> Orotate + 5-Phospho-alpha-D-ribose 1-diphosphate (R01870, EC 2.4.2.10). Catalysed by orotate phosphoribosyltransferase: pyrE (A4G23_02949).
6) Orotidine 5'-phosphate => UMP. Orotidine 5'-phosphate <=> UMP + CO2 (R00965, EC 4.1.1.23). Catalysed by orotidine-5'-phosphate decarboxylase: A4G23_00725.

NAD biosynthesis, tryptophan => quinolinate => NAD (module M00912, partly present):
1) L-Tryptophan => L-Formylkynurenine. L-Tryptophan + Oxygen <=> L-Formylkynurenine (R00678, EC 1.13.11.11). Catalysed by tryptophan 2,3-dioxygenase: kynA (A4G23_02955).
2) L-Formylkynurenine => L-Kynurenine. Reaction R01959. No gene is listed for this step.
3) L-Kynurenine => 3-Hydroxy-L-kynurenine. Reaction R01960. No gene is listed for this step.
4) 3-Hydroxy-L-kynurenine => 3-Hydroxyanthranilate. 3-Hydroxy-L-kynurenine + H2O <=> 3-Hydroxyanthranilate + L-Alanine (R02668, EC 3.7.1.3). Catalysed by kynureninase: kynU (A4G23_02956).
5) 3-Hydroxyanthranilate => 2-Amino-3-carboxymuconate semialdehyde. Reaction R02665. No gene is listed for this step.
6) 2-Amino-3-carboxymuconate semialdehyde => Quinolinate. Quinolinate + H2O <=> 2-Amino-3-carboxymuconate semialdehyde (R04293). Non-enzymatic.
7) Quinolinate => Nicotinate D-ribonucleotide. Reaction R03348 (nadC), as in step 3 of module M00115.
8) Nicotinate D-ribonucleotide => Deamino-NAD+. Reaction R03005 (nadD), as in step 4 of module M00115.
9) Deamino-NAD+ => NAD+. Reaction R00189 (nadE_2), as in step 5 of module M00115. Alternatively: Reaction R00257 (nadE_1), as in step 5 of module M00115.

Thiamine biosynthesis, prokaryotes, AIR (+ DXP/glycine) => TMP/TPP (module M00895, partly present):
1) Sulfur-carrier protein => Adenylyl-[sulfur-carrier protein]. Reaction R07459. No gene is listed for this step.
2) Adenylyl-[sulfur-carrier protein] => Thiocarboxy-[sulfur-carrier protein]. Reaction R07461. No gene is listed for this step.
3) New starting compound: Glycine => Iminoglycine. Glycine + Oxygen <=> Iminoglycine + Hydrogen peroxide (R07463, EC 1.4.3.19). Catalysed by glycine oxidase: hcnC_2 (A4G23_01297).
4) 1-Deoxy-D-xylulose 5-phosphate + Iminoglycine + Thiocarboxy-[sulfur-carrier protein] => 2-[(2R,5Z)-2-Carboxy-4-methylthiazol-5(2H)-ylidene]ethyl phosphate. 1-Deoxy-D-xylulose 5-phosphate + Iminoglycine + Thiocarboxy-[sulfur-carrier protein] <=> 2-[(2R,5Z)-2-Carboxy-4-methylthiazol-5(2H)-ylidene]ethyl phosphate + Sulfur-carrier protein + 2 H2O (R10247, EC 2.8.1.10). Catalysed by thiazole synthase: thiG (A4G23_01299).
5) 2-[(2R,5Z)-2-Carboxy-4-methylthiazol-5(2H)-ylidene]ethyl phosphate => 2-(2-Carboxy-4-methylthiazol-5-yl)ethyl phosphate. Reaction R09977. No gene is listed for this step.
6) New starting compound: Aminoimidazole ribotide => 4-Amino-2-methyl-5-(phosphooxymethyl)pyrimidine. Aminoimidazole ribotide + S-Adenosyl-L-methionine <=> 4-Amino-2-methyl-5-(phosphooxymethyl)pyrimidine + 5'-Deoxyadenosine + L-Methionine + Formate + CO (R03472, EC 4.1.99.17). Catalysed by phosphomethylpyrimidine synthase: thiC (A4G23_02783).
7) 4-Amino-2-methyl-5-(phosphooxymethyl)pyrimidine => 4-Amino-5-hydroxymethyl-2-methylpyrimidine diphosphate. ATP + 4-Amino-2-methyl-5-(phosphooxymethyl)pyrimidine <=> ADP + 4-Amino-5-hydroxymethyl-2-methylpyrimidine diphosphate (R04509, EC 2.7.4.7). Catalysed by hydroxymethylpyrimidine/phosphomethylpyrimidine kinase: thiD (A4G23_04126).
8) 4-Amino-5-hydroxymethyl-2-methylpyrimidine diphosphate + 2-(2-Carboxy-4-methylthiazol-5-yl)ethyl phosphate => Thiamin monophosphate. 4-Amino-5-hydroxymethyl-2-methylpyrimidine diphosphate + 2-(2-Carboxy-4-methylthiazol-5-yl)ethyl phosphate <=> Thiamin monophosphate + Diphosphate + CO2 (R10712, EC 2.5.1.3). Catalysed by thiamine-phosphate pyrophosphorylase: thiE (A4G23_01294).
9) Thiamin monophosphate => Thiamin diphosphate. ATP + Thiamin monophosphate <=> ADP + Thiamin diphosphate (R00617, EC 2.7.4.16). Catalysed by thiamine-monophosphate kinase: thiL (A4G23_04125).

Pantothenate biosynthesis, valine/L-aspartate => pantothenate (module M00119, partly present):
1) L-Valine <=> 3-Methyl-2-oxobutanoic acid. L-Valine + 2-Oxoglutarate <=> 3-Methyl-2-oxobutanoic acid + L-Glutamate (R01214, EC 2.6.1.42). Catalysed by branched-chain amino acid aminotransferase: ilvE_1 (A4G23_00790), ilvE_2 (A4G23_04084).
2) 3-Methyl-2-oxobutanoic acid => 2-Dehydropantoate. Reaction R01226. No gene is listed for this step.
3) 2-Dehydropantoate => (R)-Pantoate. (R)-Pantoate + NADP+ <=> 2-Dehydropantoate + NADPH + H+ (R02472, EC 1.1.1.169). Catalysed by 2-dehydropantoate 2-reductase: A4G23_05140.
4) New starting compound: L-Aspartate => beta-Alanine. L-Aspartate <=> beta-Alanine + CO2 (R00489, EC 4.1.1.11). Catalysed by aspartate 1-decarboxylase: panD_1 (A4G23_00461), panD_2 (A4G23_05201).
5) (R)-Pantoate + beta-Alanine => Pantothenate. ATP + (R)-Pantoate + beta-Alanine <=> AMP + Diphosphate + Pantothenate (R02473, EC 6.3.2.1). Catalysed by pantoate--beta-alanine ligase: panC (A4G23_03123).

Molybdenum cofactor biosynthesis, GTP => molybdenum cofactor (module M00880, partly present):
1) GTP => (8S)-3',8-Cyclo-7,8-dihydroguanosine 5'-triphosphate. GTP + S-Adenosyl-L-methionine + Reduced acceptor <=> (8S)-3',8-Cyclo-7,8-dihydroguanosine 5'-triphosphate + 5'-Deoxyadenosine + L-Methionine + Acceptor (R09394, EC 4.1.99.22). Catalysed by GTP 3',8-cyclase: moaA (A4G23_01055).
2) (8S)-3',8-Cyclo-7,8-dihydroguanosine 5'-triphosphate => Precursor Z. (8S)-3',8-Cyclo-7,8-dihydroguanosine 5'-triphosphate + H2O <=> Precursor Z + Diphosphate (R11372, EC 4.6.1.17). Catalysed by cyclic pyranopterin monophosphate synthase: moaC2 (A4G23_02220).
3) Precursor Z => Molybdopterin. Precursor Z + 2 Thiocarboxy-[sulfur-carrier protein] <=> Molybdopterin + 2 Sulfur-carrier protein (R09395, EC 2.8.1.12). Catalysed by molybdopterin synthase catalytic subunit: moaE1 (A4G23_03817).
4) Molybdopterin => Adenylated molybdopterin. Reaction R09726. No gene is listed for this step.
5) Adenylated molybdopterin => Molybdoenzyme molybdenum cofactor. Adenylated molybdopterin + Molybdate <=> Molybdoenzyme molybdenum cofactor + AMP + H2O (R09735, EC 2.10.1.1). Catalysed by molybdopterin molybdotransferase: moeA_1 (A4G23_02221), moeA_2 (A4G23_02687).

C1-unit interconversion, prokaryotes (module M00140, partly present):
1) Tetrahydrofolate => 5,10-Methylenetetrahydrofolate. 5,10-Methylenetetrahydrofolate + Glycine + H2O <=> Tetrahydrofolate + L-Serine (R00945, EC 2.1.2.1). Catalysed by glycine hydroxymethyltransferase: glyA_1 (A4G23_03510), glyA_2 (A4G23_03956), glyA2 (A4G23_04039).
2) 5,10-Methylenetetrahydrofolate <=> 5,10-Methenyltetrahydrofolate. 5,10-Methylenetetrahydrofolate + NADP+ <=> 5,10-Methenyltetrahydrofolate + NADPH (R01220, EC 1.5.1.5). Catalysed by methylenetetrahydrofolate dehydrogenase (NADP+) / methenyltetrahydrofolate cyclohydrolase: folD_1 (A4G23_03495), folD_2 (A4G23_05433).
3) 5,10-Methenyltetrahydrofolate <=> 10-Formyltetrahydrofolate. 5,10-Methenyltetrahydrofolate + H2O <=> 10-Formyltetrahydrofolate + H+ (R01655, EC 3.5.4.9). Catalysed by methylenetetrahydrofolate dehydrogenase (NADP+) / methenyltetrahydrofolate cyclohydrolase: folD_1, folD_2.
4) 10-Formyltetrahydrofolate => Tetrahydrofolate. Reaction R00943. No gene is listed for this step.

Further reactions:
* Malonyl-[acp] methyl ester => 3-Ketoglutaryl-[acp] methyl ester. Malonyl-[acp] methyl ester + Malonyl-[acyl-carrier protein] <=> 3-Ketoglutaryl-[acp] methyl ester + CO2 + Acyl-carrier protein (R10115, EC 2.3.1.179). Catalysed by 3-oxoacyl-[acyl-carrier-protein] synthase II: fabF_1 (A4G23_01533), fabF_2 (A4G23_04183).
* 3-Ketoglutaryl-[acp] methyl ester => 3-Hydroxyglutaryl-[acp] methyl ester. 3-Ketoglutaryl-[acp] methyl ester + NADPH + H+ <=> 3-Hydroxyglutaryl-[acp] methyl ester + NADP+ (R10116, EC 1.1.1.100). Catalysed by 3-oxoacyl-[acyl-carrier protein] reductase: novJ (A4G23_00609), fabG1 (A4G23_01044), fabG_3 (A4G23_01067), gdhIV_2 (A4G23_02313), budC_2 (A4G23_03592).
* Glutaryl-[acp] methyl ester => 3-Ketopimeloyl-[acp] methyl ester. Glutaryl-[acp] methyl ester + Malonyl-[acyl-carrier protein] <=> 3-Ketopimeloyl-[acp] methyl ester + CO2 + Acyl-carrier protein (R10119, EC 2.3.1.179). Catalysed by 3-oxoacyl-[acyl-carrier-protein] synthase II: fabF_1, fabF_2.
* 3-Ketopimeloyl-[acp] methyl ester => 3-Hydroxypimeloyl-[acp] methyl ester. 3-Ketopimeloyl-[acp] methyl ester + NADPH + H+ <=> 3-Hydroxypimeloyl-[acp] methyl ester + NADP+ (R10120, EC 1.1.1.100). Catalysed by 3-oxoacyl-[acyl-carrier protein] reductase: novJ, fabG1, fabG_3, gdhIV_2, budC_2.
* Demethylmenaquinol => Menaquinol. Demethylmenaquinol + S-Adenosyl-L-methionine <=> Menaquinol + S-Adenosyl-L-homocysteine (R09736, EC 2.1.1.163). Catalysed by demethylmenaquinone methyltransferase / 2-methoxy-6-polyprenyl-1,4-benzoquinol methylase: ubiE_2 (A4G23_03248).
* 4-Hydroxybenzoate + all-trans-Polyprenyl diphosphate => 4-Hydroxy-3-polyprenylbenzoate. all-trans-Polyprenyl diphosphate + 4-Hydroxybenzoate <=> 4-Hydroxy-3-polyprenylbenzoate + Diphosphate (R05000, EC 2.5.1.39). Catalysed by 4-hydroxybenzoate polyprenyltransferase: ubiA (A4G23_03224).
* 4-Hydroxy-3-polyprenylbenzoate => 2-Polyprenylphenol. 2-Polyprenylphenol + CO2 <=> 4-Hydroxy-3-polyprenylbenzoate (R04985, EC 4.1.1.98). Catalysed by 4-hydroxy-3-polyprenylbenzoate decarboxylase: ubiD (A4G23_03222); flavin prenyltransferase: A4G23_03226.
* 2-Methoxy-6-all-trans-polyprenyl-1,4-benzoquinol => 5-Methoxy-2-methyl-3-(all-trans-polyprenyl)benzene-1,4-diol. S-Adenosyl-L-methionine + 2-Methoxy-6-all-trans-polyprenyl-1,4-benzoquinol <=> S-Adenosyl-L-homocysteine + 5-Methoxy-2-methyl-3-(all-trans-polyprenyl)benzene-1,4-diol (R09737, EC 2.1.1.201). Catalysed by demethylmenaquinone methyltransferase / 2-methoxy-6-polyprenyl-1,4-benzoquinol methylase: ubiE_2.
* D-Fructose 6-phosphate => D-Mannose 6-phosphate. D-Mannose 6-phosphate <=> D-Fructose 6-phosphate (R00772, EC 5.3.1.8). Catalysed by mannose-6-phosphate isomerase: manA_2 (A4G23_00337), manA_4 (A4G23_02028).
* D-Mannose 1-phosphate => GDP-mannose. GTP + D-Mannose 1-phosphate <=> Diphosphate + GDP-mannose (R00885, EC 2.7.7.13). Catalysed by mannose-1-phosphate guanylyltransferase: hddC_2 (A4G23_02042).
* 7,8-Dihydroneopterin => 6-(Hydroxymethyl)-7,8-dihydropterin. 7,8-Dihydroneopterin <=> Glycolaldehyde + 6-(Hydroxymethyl)-7,8-dihydropterin (R03504, EC 4.1.2.25). Catalysed by 7,8-dihydroneopterin aldolase/epimerase/oxygenase: folB (A4G23_03105).
* 6-(Hydroxymethyl)-7,8-dihydropterin => Dihydropteroate. 6-(Hydroxymethyl)-7,8-dihydropterin + 4-Aminobenzoate <=> Dihydropteroate + H2O (R03066, EC 2.5.1.15). Catalysed by dihydropteroate synthase: folP1 (A4G23_03107), folP2 (A4G23_03754).
* 6-Hydroxymethyl-7,8-dihydropterin diphosphate => Dihydropteroate. 6-Hydroxymethyl-7,8-dihydropterin diphosphate + 4-Aminobenzoate <=> Diphosphate + Dihydropteroate (R03067, EC 2.5.1.15). Catalysed by dihydropteroate synthase: folP1, folP2.
* Dihydropteroate => Dihydrofolate. ATP + Dihydropteroate + L-Glutamate <=> ADP + Orthophosphate + Dihydrofolate (R02237, EC 6.3.2.12, 6.3.2.17). Catalysed by dihydrofolate synthase / folylpolyglutamate synthase: fgs (A4G23_01692).
* D-Glucose 1-phosphate => UDP-glucose. UTP + D-Glucose 1-phosphate <=> Diphosphate + UDP-glucose (R00289, EC 2.7.7.9). Catalysed by UTP--glucose-1-phosphate uridylyltransferase: gtaB (A4G23_02222).
* UDP-glucose => UDP-glucuronate. UDP-glucose + H2O + 2 NAD+ <=> UDP-glucuronate + 2 NADH + 2 H+ (R00286, EC 1.1.1.22). Catalysed by UDPglucose 6-dehydrogenase: ywqF (A4G23_02059).
* 2-Oxo-3-hydroxy-4-phosphobutanoate <=> O-Phospho-4-hydroxy-L-threonine. O-Phospho-4-hydroxy-L-threonine + 2-Oxoglutarate <=> 2-Oxo-3-hydroxy-4-phosphobutanoate + L-Glutamate (R05085, EC 2.6.1.52). Catalysed by phosphoserine aminotransferase: serC (A4G23_02358).
* Pyridoxine phosphate => Pyridoxal phosphate. Pyridoxine phosphate + Oxygen <=> Hydrogen peroxide + Pyridoxal phosphate (R00278, EC 1.4.3.5). Catalysed by pyridoxamine 5'-phosphate oxidase: pdxH_1 (A4G23_02321), pdxH_2 (A4G23_02342).
* (2S)-2-Phospholactate => (2S)-Lactyl-2-diphospho-5'-guanosine. (2S)-2-Phospholactate + GTP <=> (2S)-Lactyl-2-diphospho-5'-guanosine + Diphosphate (R09397, EC 2.7.7.68). Catalysed by 2-phospho-L-lactate/phosphoenolpyruvate guanylyltransferase: cofC (A4G23_04119).
* (2S)-Lactyl-2-diphospho-5'-guanosine + 7,8-Didemethyl-8-hydroxy-5-deazariboflavin => Coenzyme F420-0. 7,8-Didemethyl-8-hydroxy-5-deazariboflavin + (2S)-Lactyl-2-diphospho-5'-guanosine <=> Coenzyme F420-0 + GMP (R09398, EC 2.7.8.28). Catalysed by LPPG:FO 2-phospho-L-lactate transferase: cofD (A4G23_02039).
* 3-Aminopropanal => beta-Alanine. 3-Aminopropanal + NAD+ + H2O <=> beta-Alanine + NADH + H+ (R00904, EC 1.2.1.3). Catalysed by aldehyde dehydrogenase (NAD+): A4G23_00950, yfmT (A4G23_03090), aldA (A4G23_03586).
* 8-Amino-7-(carboxyamino)nonanoate => Dethiobiotin. 8-Amino-7-(carboxyamino)nonanoate + ATP <=> Dethiobiotin + ADP + Orthophosphate (R12934, EC 6.3.3.3). Catalysed by dethiobiotin synthetase: bioD.
* L-Glutamate => gamma-L-Glutamyl-L-cysteine. ATP + L-Glutamate + L-Cysteine <=> ADP + Orthophosphate + gamma-L-Glutamyl-L-cysteine (R00894, EC 6.3.2.2). Catalysed by glutamate---cysteine ligase: gshA (A4G23_05245).
* D-Ribose 5-phosphate + D-Glyceraldehyde 3-phosphate + L-Glutamine => Pyridoxal phosphate. D-Ribose 5-phosphate + D-Glyceraldehyde 3-phosphate + L-Glutamine <=> Pyridoxal phosphate + L-Glutamate + 3 H2O + Orthophosphate (R10089, EC 4.3.3.6). Catalysed by pyridoxal 5'-phosphate synthase pdxS subunit: pdxS (A4G23_00767); pyridoxal 5'-phosphate synthase pdxT subunit: pdxT (A4G23_00766).
* 7,8-Dihydroneopterin 3'-triphosphate => 7,8-Dihydroneopterin. 7,8-Dihydroneopterin 3'-triphosphate + 3 H2O <=> 7,8-Dihydroneopterin + 3 Orthophosphate (R04620, EC 3.1.3.1). Catalysed by alkaline phosphatase D: pld (A4G23_01256), phoD (A4G23_01434).
* Chorismate => 4-Amino-4-deoxychorismate. Chorismate + L-Glutamine <=> 4-Amino-4-deoxychorismate + L-Glutamate (R01716, EC 2.6.1.85). Catalysed by para-aminobenzoate synthetase component II: pabA (A4G23_02716); para-aminobenzoate synthetase component I: pabB (A4G23_00791).
* Phylloquinone => Phylloquinol. Phylloquinone + NADH + H+ <=> Phylloquinol + NAD+ (R03816, EC 1.6.5.2). Catalysed by NAD(P)H dehydrogenase (quinone): A4G23_04895; NAD(P)H dehydrogenase (quinone): wrbA (A4G23_04449); NAD(P)H dehydrogenase (quinone): qorB_2 (A4G23_02854), qorB_3 (A4G23_05403).
* Heme => Heme O. Heme + H2O + trans,trans-Farnesyl diphosphate <=> Heme O + Diphosphate (R07411, EC 2.5.1.141). Catalysed by heme o synthase: ctaB (A4G23_01143).
* Heme O => Heme A. Heme O + H2O + 2 Acceptor <=> Heme A + 2 Reduced acceptor (R07412, EC 1.17.99.9). Catalysed by heme a synthase: ctaA (A4G23_01141).
* GTP => 7,8-Dihydroneopterin 3'-triphosphate. GTP + H2O <=> 7,8-Dihydroneopterin 3'-triphosphate + Formate (R00424, EC 3.5.4.16). Catalysed by GTP cyclohydrolase IA: folE (A4G23_03102).
* 4-Methyl-5-(2-phosphooxyethyl)thiazole + 4-Amino-5-hydroxymethyl-2-methylpyrimidine diphosphate => Thiamin monophosphate. 4-Amino-5-hydroxymethyl-2-methylpyrimidine diphosphate + 4-Methyl-5-(2-phosphooxyethyl)thiazole <=> Diphosphate + Thiamin monophosphate (R03223, EC 2.5.1.3). Catalysed by thiamine-phosphate pyrophosphorylase: thiE.
* Menaquinone => Menaquinol. Menaquinone + H+ + NADH <=> Menaquinol + NAD+ (R02964, EC 1.6.5.2). Catalysed by NAD(P)H dehydrogenase (quinone): A4G23_04895; NAD(P)H dehydrogenase (quinone): wrbA; NAD(P)H dehydrogenase (quinone): qorB_2, qorB_3.
* NAD+ => NADP+. ATP + NAD+ <=> ADP + NADP+ (R00104, EC 2.7.1.23). Catalysed by NAD+ kinase: ppnK (A4G23_01009).
* Tetrahydrofolate <=> THF-L-glutamate. ATP + Tetrahydrofolate + L-Glutamate <=> ADP + Orthophosphate + THF-L-glutamate (R00942, EC 6.3.2.17). Catalysed by dihydrofolate synthase / folylpolyglutamate synthase: fgs.
* 4-Amino-5-hydroxymethyl-2-methylpyrimidine => 4-Amino-2-methyl-5-(phosphooxymethyl)pyrimidine. ATP + 4-Amino-5-hydroxymethyl-2-methylpyrimidine <=> ADP + 4-Amino-2-methyl-5-(phosphooxymethyl)pyrimidine (R03471, EC 2.7.1.49). Catalysed by hydroxymethylpyrimidine/phosphomethylpyrimidine kinase: thiD.
* Enzyme N6-(dihydrolipoyl)lysine <=> Enzyme N6-(lipoyl)lysine. Enzyme N6-(dihydrolipoyl)lysine + NAD+ <=> Enzyme N6-(lipoyl)lysine + NADH + H+ (R07618, EC 1.8.1.4). Catalysed by dihydrolipoyl dehydrogenase: pdhD (A4G23_01363), lpdC (A4G23_02801).
* L-Methionine => S-Adenosyl-L-methionine. Orthophosphate + Diphosphate + S-Adenosyl-L-methionine <=> ATP + L-Methionine + H2O (R00177, EC 2.5.1.6). Catalysed by S-adenosylmethionine synthetase: metK (A4G23_00720).
* Nicotinamide => Nicotinate. Nicotinamide + H2O <=> Nicotinate + Ammonia (R01268, EC 3.5.1.19). Catalysed by nicotinamidase/pyrazinamidase: A4G23_01938.
* Nicotinate => Nicotinate D-ribonucleotide. Nicotinate D-ribonucleotide + Diphosphate + ADP + Orthophosphate <=> Nicotinate + 5-Phospho-alpha-D-ribose 1-diphosphate + ATP + H2O + H+ (R01724, EC 6.3.4.21). Catalysed by nicotinate phosphoribosyltransferase: pncB1 (A4G23_01937), pncB2 (A4G23_05171).
* Cob(I)alamin => Cobamide coenzyme. ATP + Cob(I)alamin <=> Triphosphate + Cobamide coenzyme (R01492, EC 2.5.1.17). Catalysed by cob(I)alamin adenosyltransferase: A4G23_03972; cob(I)alamin adenosyltransferase: cobO.
* 3-(4-Hydroxyphenyl)pyruvate => Homogentisate. 3-(4-Hydroxyphenyl)pyruvate + Oxygen <=> Homogentisate + CO2 (R02521, EC 1.13.11.27). Catalysed by 4-hydroxyphenylpyruvate dioxygenase: hpd (A4G23_01947).
* L-Cysteine => [Enzyme]-S-sulfanylcysteine. [Enzyme]-cysteine + L-Cysteine <=> [Enzyme]-S-sulfanylcysteine + L-Alanine (R07460, EC 2.8.1.7). Catalysed by cysteine desulfurase: iscS_1 (A4G23_01341), iscS_2 (A4G23_04054).
* THF-polyglutamate <=> THF-polyglutamate. ATP + THF-polyglutamate(n) + L-Glutamate <=> ADP + Orthophosphate + THF-polyglutamate(n+1) (R04241, EC 6.3.2.17). Catalysed by dihydrofolate synthase / folylpolyglutamate synthase: fgs.

Other genes on the map:
* folK (A4G23_03104): 2-amino-4-hydroxy-6-hydroxymethyldihydropteridine pyrophosphokinase [K00950; EC 2.7.6.3]

Modules complete in this genome:
* Adenine ribonucleotide biosynthesis, IMP => ADP,ATP (M00049)
* Pyrimidine ribonucleotide biosynthesis, UMP => UDP/UTP,CDP/CTP (M00052)
* NAD biosynthesis, aspartate => quinolinate => NAD (M00115)
* Coenzyme A biosynthesis, pantothenate => CoA (M00120)
* Heme biosynthesis, plants and bacteria, glutamate => heme (M00121)
* Cobalamin biosynthesis, cobyrinate a,c-diamide => cobalamin (M00122)
* Biotin biosynthesis, pimeloyl-ACP/CoA => biotin (M00123)
* Siroheme biosynthesis, glutamyl-tRNA => siroheme (M00846)
* Lipoic acid biosynthesis, plants and bacteria, octanoyl-ACP => dihydrolipoyl-E2/H (M00881)
* Heme biosynthesis, bacteria, glutamyl-tRNA => coproporphyrin III => heme (M00926)
* Pyridoxal phosphate biosynthesis, R5P + glyceraldehyde-3P + glutamine => pyridoxal-P (M00916)
* Menaquinone biosynthesis, futalosine pathway (M00930)
